Cell wall biosynthesis in Enterococcus faecalis ERV62
Subsystem of AGORA2 Enterococcus faecalis ERV62, a genome-scale metabolic model of Enterococcus faecalis ERV62, version 2.01. It holds 67 reactions and 50 genes.

reaction | equation | compartment | EC | gene rule | PMID
dTDP-4-amino-4,6-dideoxy-D-glucose ammonia-lyase(dTDP-3-oxo-4,6-dideoxy-D-glucose-forming) | dTDP-4-amino-4,6-dideoxy-D-galactose ⇌ dTDP-3-oxo-4,6-dideoxy-D-glucose + Ammonium | cytosol | - | HMPREF1335_RS05180 or WP_002358614.1 | -
R07384 | CMP + 2 proton + Plasmenylethanolamine ⇌ 1-Alkenyl-2-acylglycerol + CDP-ethanolamine(1-) | cytosol | - | HMPREF1335_RS10905 or WP_002368238.1 | -
CDP-glycerol polyglycerophosphate glycerophosphotransferase | N-Acetyl-beta-D-mannosaminyl-1,4-N-acetyl-D- glucosaminyldiphosphoundecaprenol + 45 CDPglycerol ⇌ 45 CMP + 45 proton + Prenol-45n teichoic acid | cytosol | - | HMPREF1335_RS11600 and HMPREF1335_RS05000 | -
D-alanine-polyphosphoribitol ligase | 45 D-alanine + 45 ATP + Prenol-45n teichoic acid → 45 AMP + 45 Water + 45 Diphosphate + Prenol-45n teichoic acid-alanine substituted | cytosol | - | (WP_002382501.1 or HMPREF1335_RS03920) and HMPREF1335_RS03915 and HMPREF1335_RS03925 and HMPREF1335_RS03930 | -
Teichoic acid D-alanine substituted export | Peptidoglycan polymer (n-1 subunits) + Prenol-45n teichoic acid-alanine substituted ⇌ glycerol teichoic acid (n=45), linked, D-ala substituted + Undecaprenyl phosphate | cytosol | - | (HMPREF1335_RS04970 or HMPREF1335_RS17845) and (HMPREF1335_RS17840 or HMPREF1335_RS04965) | -
UDP-N-acetylglucosamine:undecaprenylphosphate N-acetylglucosamine -1-phosphate transferase | UDP-N-acetyl-alpha-D-glucosamine(2-) + Undecaprenyl phosphate → UMP + Undecaprenyl diphospho N-acetyl-glucosamine | cytosol | 2.7.8.33 | HMPREF1335_RS17780 | -
Minor teichoic acid synthesis (n=30) | Water + 30 UDP-N-acetyl-D-galactosamine(2-) + 30 UDPglucose ⇌ minor teichoic acid (acetylgalactosamine glucose phosphate, n=30) + 30 UDP + 30 UMP | cytosol | - | - | -
phospho-N-acetylmuramoyl-pentapeptide-transferase (gamma-glutamate) | UDP-N-acetylmuramoyl-L-alanyl-gamma-D-glutamyl-L-lysyl-D-alanyl-D-alanine + Undecaprenyl phosphate → Undecaprenyl-diphospho-N-acetylmuramoyl-L-alanyl-gamma-D-glutamyl-L-lysyl-D-alanyl-D-alanine + UMP | cytosol | 2.7.8.13 | HMPREF1335_RS10905 or WP_002368238.1 | -
UDP-N-acetylglucosamine-N-acetylmuramyl-(pentapeptide)pyrophosphoryl-undecaprenol N-acetylglucosamine transferase | Undecaprenyl-diphospho-N-acetylmuramoyl-L-alanyl-gamma-D-glutamyl-L-lysyl-D-alanyl-D-alanine + UDP-N-acetyl-alpha-D-glucosamine(2-) → proton + Undecaprenyl-diphospho-N-acetylmuramoyl-(N-acetylglucosamine)-L-alanyl-gamma-D-glutamyl-L-lysyl-D-alanyl-D-alanine + UDP | cytosol | 2.4.1.227 | HMPREF1335_RS10915 or WP_002355896.1 | -
glutamine synthetase (uaaGgla) | ATP + Ammonium + Undecaprenyl-diphospho-N-acetylmuramoyl-(N-acetylglucosamine)-L-alanyl-gamma-D-glutamyl-L-lysyl-D-alanyl-D-alanine → ADP + proton + hydrogenphosphate + Undecaprenyl-diphospho-N-acetylmuramoyl-(N-acetylglucosamine)-L-alanyl-D-isoglutaminyl-L-lysyl-D-alanyl-D-alanine | cytosol | 6.3.1.2 | HMPREF1335_RS17960 | -
phospho-N-acetylmuramoyl-pentapeptide-transferase (meso-2,6-diaminopimelate) | Undecaprenyl phosphate + UDP-N-acetylmuramoyl-L-alanyl-D-glutamyl-meso-2,6-diaminopimeloyl-D-alanyl-D-alanine → Undecaprenyl-diphospho-N-acetylmuramoyl-L-alanyl-D-glutamyl-meso-2,6-diaminopimeloyl-D-alanyl-D-alanine + UMP | cytosol | 2.7.8.13 | WP_002368238.1 or HMPREF1335_RS10905 | -
UDP-N-acetylglucosamine-N-acetylmuramyl-(pentapeptide)pyrophosphoryl-undecaprenol N-acetylglucosamine transferase | UDP-N-acetyl-alpha-D-glucosamine(2-) + Undecaprenyl-diphospho-N-acetylmuramoyl-L-alanyl-D-glutamyl-meso-2,6-diaminopimeloyl-D-alanyl-D-alanine → proton + Undecaprenyl-diphospho-N-acetylmuramoyl-(N-acetylglucosamine)-L-ala-D-glu-meso-2,6-diaminopimeloyl-D-ala-D-ala + UDP | cytosol | 2.4.1.227 | HMPREF1335_RS10915 or WP_002355896.1 | -
glutamine synthetase (uaagmda) | ATP + Ammonium + Undecaprenyl-diphospho-N-acetylmuramoyl-(N-acetylglucosamine)-L-ala-D-glu-meso-2,6-diaminopimeloyl-D-ala-D-ala → ADP + proton + hydrogenphosphate + Undecaprenyl-diphospho-N-acetylmuramoyl-(N-acetylglucosamine)-L-alanyl-D-glutaminyl-meso-2,6-diaminopimeloyl-D-alanyl-D-alanine | cytosol | 6.3.1.2 | HMPREF1335_RS17960 | -
Peptidoglycan subunit synthesis | Peptidoglycan polymer (n-1 subunits) + proton + Undecaprenyl-diphospho-N-acetylmuramoyl-(N-acetylglucosamine)-L-ala-D-glu-meso-2,6-diaminopimeloyl-D-ala-D-ala → Peptidoglycan polymer (n subunits) + Carbon dioxide + Undecaprenyl diphosphate | cytosol | - | HMPREF1335_RS07695 or HMPREF1335_RS11485 or HMPREF1335_RS19005 | -
undecaprenyl-diphosphatase | Water + Undecaprenyl diphosphate → proton + hydrogenphosphate + Undecaprenyl phosphate | cytosol | 3.6.1.27 | HMPREF1335_RS09240 or WP_000242080.1 or WP_010715376.1 or HMPREF1335_RS04700 | -
Teichoic acid glucose substituted export | Peptidoglycan polymer (n-1 subunits) + Prenol-45n teichoic acid-glucose substituted ⇌ glycerol teichoic acid (n=45), linked, glucose substituted + Undecaprenyl phosphate | cytosol | - | (HMPREF1335_RS17845 or HMPREF1335_RS04970) and (HMPREF1335_RS17840 or HMPREF1335_RS04965) | -
Teichoic acid unsubstituted export | Peptidoglycan polymer (n-1 subunits) + Prenol-45n teichoic acid ⇌ glycerol teichoic acid (n=45), linked, unsubstituted + Undecaprenyl phosphate | cytosol | - | (HMPREF1335_RS17845 or HMPREF1335_RS04970) and (HMPREF1335_RS17840 or HMPREF1335_RS04965) | -
Polyglycerol-phosphate alpha-glucosyltransferase | Prenol-45n teichoic acid + 45 UDPglucose ⇌ 45 proton + Prenol-45n teichoic acid-glucose substituted + 45 UDP | cytosol | - | - | -
Ethanolamine ammonia-lyase | Ethanolamine → Acetaldehyde + Ammonium | cytosol | 4.3.1.7 | HMPREF1335_RS07170 or (HMPREF1335_RS07165 or WP_002363986.1) or (HMPREF1335_RS08885 or WP_002359782.1) | -
glucosamine-1-phosphate N-acetyltransferase | Acetyl-CoA + D-Glucosamine 1-phosphate → N-Acetyl-D-glucosamine 1-phosphate + Coenzyme A + proton | cytosol | 2.3.1.157 | 1134792.3.957_5_4.peg | -
glutamine synthetase (uaaAgld) | ATP + Ammonium + Undecaprenyl-diphospho-N-acetylmuramoyl-(N-acetylglucosamine)-L-alanyl-D-glutamyl-L-lysyl-D-alanyl-D-alanine → ADP + proton + hydrogenphosphate + Undecaprenyl-diphospho-N-acetylmuramoyl-(N-acetylglucosamine)-L-alanyl-D-glutaminyl-L-lysyl-D-alanyl-D-alanine | cytosol | 6.3.1.2 | HMPREF1335_RS17960 | -
Hexadecanoyl(palmitoyl)-glycerol-3-phosphate O-acyltransferase | Glycerol 3-phosphate + fa6coa,Iso-C16:0 CoA Isohexadecanoyl-CoA ⇌ 1-hexadecanoyl-sn-glycerol 3-phosphate + Coenzyme A | cytosol | - | WP_002382346.1 or (HMPREF1335_RS15545 and HMPREF1335_RS07225) | -
isoheptadecanoyl-UDP-glucosyltransferase (monoglucosyl) | 1,2-Diisoheptadecanoyl-sn-glycerol + UDPglucose ⇌ proton + Monoglucosyl-1,2 diisoheptadecanoylglycerol + UDP | cytosol | - | - | -
isoheptadecanoyl-UDP-glucosyltransferase (diglucosyl) | Monoglucosyl-1,2 diisoheptadecanoylglycerol + UDPglucose ⇌ Diglucosyl-1,2 diisoheptadecanoylglycerol + proton + UDP | cytosol | - | - | -
isoheptadecanoyl-lipoteichoic acid synthesis (n=24), linked, unsubstituted | 24 CDPglycerol + Diglucosyl-1,2 diisoheptadecanoylglycerol ⇌ 24 CMP + 24 proton + Isoheptadecanoyllipoteichoic acid (n=24), linked, unsubstituted | cytosol | 2.7.8.12 | HMPREF1335_RS05000 | -
Isoheptadecanoyl-lipoteichoic acid synthesis n=24 linked glucose substituted | Isoheptadecanoyllipoteichoic acid (n=24), linked, unsubstituted + 24 UDPglucose ⇌ 24 proton + Isoheptadecanoyllipoteichoic acid (n=24), linked, glucose substituted + 24 UDP | cytosol | - | - | -
Isoheptadecanoyl-lipoteichoic acid synthesis n=24 unlinked D-alanine substituted | 24 D-alanine + 24 ATP + Isoheptadecanoyllipoteichoic acid (n=24), linked, unsubstituted → 24 AMP + 24 Water + Isoheptadecanoyllipoteichoic acid (n=24), linked, D-alanine substituted + 24 Diphosphate | cytosol | - | HMPREF1335_RS03915 | -
isoheptadecanoyl-lipoteichoic acid synthesis (n=24), linked, N-acetylglucosamine substituted | Isoheptadecanoyllipoteichoic acid (n=24), linked, unsubstituted + 24 UDP-N-acetyl-alpha-D-glucosamine(2-) ⇌ 24 proton + Isoheptadecanoyllipoteichoic acid (n=24), linked, N-acetyl-D-glucosamine + 24 UDP | cytosol | 2.7.8.- | HMPREF1335_RS17780 | -
phosphoglucosamine mutase | D-Glucosamine 1-phosphate ⇌ D-Glucosamine 6-phosphate | cytosol | 5.4.2.10 | 1134792.3.1065_3.peg or 1134792.3.2761_3.peg or 1134792.3.2953_3.peg | -
Stearoyl-glycerol-3-phosphate O-acyltransferase | Glycerol 3-phosphate + Stearoyl-CoA (n-C18:0CoA) → 1-octadecanoyl-sn-glycerol 3-phosphate + Coenzyme A | cytosol | - | WP_002382346.1 or (HMPREF1335_RS07225 and HMPREF1335_RS15545) | -
Stearoyl-UDP-glucosyltransferase monoglucosyl | 1,2-Diacyl-sn-glycerol (dioctadecanoyl, n-C18:0) + UDPglucose → proton + Monoglucosyl-1,2 distearoylglycerol + UDP | cytosol | - | - | -
Stearoyl-UDP-glucosyltransferase diglucosyl | Monoglucosyl-1,2 distearoylglycerol + UDPglucose → Diglucosyl-1,2 distearoylglycerol + proton + UDP | cytosol | - | - | -
stearoyl-lipoteichoic acid synthesis (n=24), linked, unsubstituted | 24 CDPglycerol + Diglucosyl-1,2 distearoylglycerol ⇌ 24 CMP + 24 proton + Stearoyllipoteichoic acid (n=24), linked, unsubstituted | cytosol | 2.7.8.12 | HMPREF1335_RS05000 | -
Stearoyl-lipoteichoic acsd synthesis n=24 linked glucose substituted | Stearoyllipoteichoic acid (n=24), linked, unsubstituted + 24 UDPglucose ⇌ 24 proton + Stearoyllipoteichoic acid (n=24), linked, glucose substituted + 24 UDP | cytosol | - | - | -
Stearoyl-lipoteichoic acid synthesis n=24 unlinked D-alanine substituted | 24 D-alanine + 24 ATP + Stearoyllipoteichoic acid (n=24), linked, unsubstituted → 24 AMP + 24 Water + 24 Diphosphate + Stearoyllipoteichoic acid (n=24), linked, D-alanine substituted | cytosol | - | HMPREF1335_RS03915 | -
stearoyl-lipoteichoic acid synthesis (n=24), linked, N-acetylglucosamine substituted | Stearoyllipoteichoic acid (n=24), linked, unsubstituted + 24 UDP-N-acetyl-alpha-D-glucosamine(2-) ⇌ 24 proton + Stearoyllipoteichoic acid (n=24), linked, N-acetyl-D-glucosamine + 24 UDP | cytosol | 2.7.8.- | HMPREF1335_RS17780 | -
Tetradecanoyl-CoA(myristoyl)-glycerol-3-phosphate O-acyltransferase | Glycerol 3-phosphate + Tetradecanoyl-CoA (n-C14:0CoA) ⇌ 1-tetradecanoyl-sn-glycerol 3-phosphate + Coenzyme A | cytosol | - | WP_002382346.1 or (HMPREF1335_RS07225 and HMPREF1335_RS15545) | -
DTDP-4-Dehydrorhamnose 3, 5-Epimerase | dTDP-4-dehydro-6-deoxy-alpha-D-glucose(2-) → dTDP-4-dehydro-6-deoxy-L-mannose(2-) | cytosol | 5.1.3.13 | HMPREF1335_RS17805 or WP_002356893.1 | -
myristoyl-lipoteichoic acid synthesis (n=24), linked, unsubstituted | 24 CDPglycerol + Diglucosyl-1,2 dimyristoylglycerol ⇌ 24 CMP + 24 proton + Myristoyllipoteichoic acid (n=24), linked, unsubstituted | cytosol | 2.7.8.12 | HMPREF1335_RS05000 | -
Myristoyl-lipoteichoic acid synthesis n=24 unlinked D-alanine substituted | 24 D-alanine + 24 ATP + Myristoyllipoteichoic acid (n=24), linked, unsubstituted → 24 AMP + 24 Water + Myristoyllipoteichoic acid (n=24), linked, D-alanine substituted + 24 Diphosphate | cytosol | - | HMPREF1335_RS03915 | -
myristoyl-lipoteichoic acid synthesis (n=24), linked, N-acetylglucosamine substituted | Myristoyllipoteichoic acid (n=24), linked, unsubstituted + 24 UDP-N-acetyl-alpha-D-glucosamine(2-) ⇌ 24 proton + Myristoyllipoteichoic acid (n=24), linked, N-acetyl-D-glucosamine + 24 UDP | cytosol | 2.7.8.- | HMPREF1335_RS17780 | -
palmitoyl-lipoteichoic acid synthesis (n=24), linked, unsubstituted | 24 CDPglycerol + Diglucosyl-1,2 dipalmitoylglycerol ⇌ 24 CMP + 24 proton + Palmitoyllipoteichoic acid (n=24), linked, unsubstituted | cytosol | 2.7.8.12 | HMPREF1335_RS05000 | -
Palmitoyl-lipoteichoic acid synthesis n=24 unlinked D-alanine substituted | 24 D-alanine + 24 ATP + Palmitoyllipoteichoic acid (n=24), linked, unsubstituted → 24 AMP + 24 Water + Palmitoyllipoteichoic acid (n=24), linked, D-alanine substituted + 24 Diphosphate | cytosol | - | HMPREF1335_RS03915 | -
palmitoyl-lipoteichoic acid synthesis (n=24), linked, N-acetylglucosamine substituted | Palmitoyllipoteichoic acid (n=24), linked, unsubstituted + 24 UDP-N-acetyl-alpha-D-glucosamine(2-) ⇌ 24 proton + Palmitoyllipoteichoic acid (n=24), linked, N-acetyl-D-glucosamine + 24 UDP | cytosol | 2.7.8.- | HMPREF1335_RS17780 | -
anteisopentadecanoyl-lipoteichoic acid synthesis (n=24), linked, unsubstituted | 24 CDPglycerol + Diglucosyl-1,2 dianteisopentadecanoylglycerol ⇌ Anteisopentadecanoyllipoteichoic acid (n=24), linked, unsubstituted + 24 CMP + 24 proton | cytosol | 2.7.8.12 | HMPREF1335_RS05000 | -
Anteisopentadecanoyl-lipoteichoic acid synthesis n=24 unlinked D-alanine substituted | Anteisopentadecanoyllipoteichoic acid (n=24), linked, unsubstituted + 24 D-alanine + 24 ATP → Anteisopentadecanoyllipoteichoic acid (n=24), linked, D-alanine substituted + 24 AMP + 24 Water + 24 Diphosphate | cytosol | - | HMPREF1335_RS03915 | -
anteisopentadecanoyl-lipoteichoic acid synthesis (n=24), linked, N-acetylglucosamine substituted | Anteisopentadecanoyllipoteichoic acid (n=24), linked, unsubstituted + 24 UDP-N-acetyl-alpha-D-glucosamine(2-) ⇌ Anteisopentadecanoyllipoteichoic acid (n=24), linked, N-acetyl-D-glucosamine + 24 proton + 24 UDP | cytosol | 2.7.8.- | HMPREF1335_RS17780 | -
anteisoheptadecanoyl-lipoteichoic acid synthesis (n=24), linked, unsubstituted | 24 CDPglycerol + Diglucosyl-1,2 dianteisoheptadecanoylglycerol ⇌ Anteisoheptadecanoyllipoteichoic acid (n=24), linked, unsubstituted + 24 CMP + 24 proton | cytosol | 2.7.8.12 | HMPREF1335_RS05000 | -
Anteisoheptadecanoyl-lipoteichoic acid synthesis n=24 linked glucose substituted | Anteisoheptadecanoyllipoteichoic acid (n=24), linked, unsubstituted + 24 UDPglucose ⇌ Anteisoheptadecanoyllipoteichoic acid (n=24), linked, glucose substituted + 24 proton + 24 UDP | cytosol | - | - | -
Anteisoheptadecanoyl-lipoteichoic acid synthesis n=24 unlinked D-alanine substituted | Anteisoheptadecanoyllipoteichoic acid (n=24), linked, unsubstituted + 24 D-alanine + 24 ATP → Anteisoheptadecanoyllipoteichoic acid (n=24), linked, D-alanine substituted + 24 AMP + 24 Water + 24 Diphosphate | cytosol | - | HMPREF1335_RS03915 | -
anteisoheptadecanoyl-lipoteichoic acid synthesis (n=24), linked, N-acetylglucosamine substituted | Anteisoheptadecanoyllipoteichoic acid (n=24), linked, unsubstituted + 24 UDP-N-acetyl-alpha-D-glucosamine(2-) ⇌ Anteisoheptadecanoyllipoteichoic acid (n=24), linked, N-acetyl-D-glucosamine + 24 proton + 24 UDP | cytosol | 2.7.8.- | HMPREF1335_RS17780 | -
isotetradecanoyl-lipoteichoic acid synthesis (n=24), linked, unsubstituted | 24 CDPglycerol + Diglucosyl-1,2 diisotetradecanoylglycerol ⇌ 24 CMP + 24 proton + Isotetradecanoyllipoteichoic acid (n=24), linked, unsubstituted | cytosol | 2.7.8.12 | HMPREF1335_RS05000 | -
Isotetradecanoyl-lipoteichoic acid synthesis n=24 unlinked D-alanine substituted | 24 D-alanine + 24 ATP + Isotetradecanoyllipoteichoic acid (n=24), linked, unsubstituted → 24 AMP + 24 Water + Isotetradecanoyllipoteichoic acid (n=24), linked, D-alanine substituted + 24 Diphosphate | cytosol | - | HMPREF1335_RS03915 | -
isotetradecanoyl-lipoteichoic acid synthesis (n=24), linked, N-acetylglucosamine substituted | Isotetradecanoyllipoteichoic acid (n=24), linked, unsubstituted + 24 UDP-N-acetyl-alpha-D-glucosamine(2-) ⇌ 24 proton + Isotetradecanoyllipoteichoic acid (n=24), linked, N-acetyl-D-glucosamine + 24 UDP | cytosol | 2.7.8.- | HMPREF1335_RS17780 | -
isopentadecanoyl-lipoteichoic acid synthesis (n=24), linked, unsubstituted | 24 CDPglycerol + Diglucosyl-1,2 diisopentadecanoylglycerol ⇌ 24 CMP + 24 proton + Isopentadecanoyllipoteichoic acid (n=24), linked, unsubstituted | cytosol | 2.7.8.12 | HMPREF1335_RS05000 | -
Isopentadecanoyl-lipoteichoic acid synthesis n=24 unlinked D-alanine substituted | 24 D-alanine + 24 ATP + Isopentadecanoyllipoteichoic acid (n=24), linked, unsubstituted → 24 AMP + 24 Water + Isopentadecanoyllipoteichoic acid (n=24), linked, D-alanine substituted + 24 Diphosphate | cytosol | - | HMPREF1335_RS03915 | -
isopentadecanoyl-lipoteichoic acid synthesis (n=24), linked, N-acetylglucosamine substituted | Isopentadecanoyllipoteichoic acid (n=24), linked, unsubstituted + 24 UDP-N-acetyl-alpha-D-glucosamine(2-) ⇌ 24 proton + Isopentadecanoyllipoteichoic acid (n=24), linked, N-acetyl-D-glucosamine + 24 UDP | cytosol | 2.7.8.- | HMPREF1335_RS17780 | -
isohexadecanoyl-lipoteichoic acid synthesis (n=24), linked, unsubstituted | 24 CDPglycerol + Diglucosyl-1,2 diisohexadecanoylglycerol ⇌ 24 CMP + 24 proton + Isohexadecanoyllipoteichoic acid (n=24), linked, unsubstituted | cytosol | 2.7.8.12 | HMPREF1335_RS05000 | -
Isohexadecanoyl-lipoteichoic acid synthesis n=24 unlinked D-alanine substituted | 24 D-alanine + 24 ATP + Isohexadecanoyllipoteichoic acid (n=24), linked, unsubstituted → 24 AMP + 24 Water + Isohexadecanoyllipoteichoic acid (n=24), linked, D-alanine substituted + 24 Diphosphate | cytosol | - | HMPREF1335_RS03915 | -
isohexadecanoyl-lipoteichoic acid synthesis (n=24), linked, N-acetylglucosamine substituted | Isohexadecanoyllipoteichoic acid (n=24), linked, unsubstituted + 24 UDP-N-acetyl-alpha-D-glucosamine(2-) ⇌ 24 proton + Isohexadecanoyllipoteichoic acid (n=24), linked, N-acetyl-D-glucosamine + 24 UDP | cytosol | 2.7.8.- | HMPREF1335_RS17780 | -
UDP-N-acetylenolpyruvoylglucosamine reductase | proton + Nicotinamide adenine dinucleotide phosphate - reduced + UDP-N-acetyl-3-O-(1-carboxyvinyl)-D-glucosamine → Nicotinamide adenine dinucleotide phosphate + UDP-N-acetylmuramate | cytosol | 1.1.1.158 | HMPREF1335_RS03855 or WP_002356404.1 | -
UDP-N-acetylmuramoyl-L-alanine synthetase | L-alanine + ATP + UDP-N-acetylmuramate → ADP + proton + hydrogenphosphate + UDP-N-acetylmuramoyl-L-alanine | cytosol | 6.3.2.8 | HMPREF1335_RS18600 | -
UDP-N-acetylmuramoyl-L-alanyl-D-glutamate synthetase | ATP + D-Glutamate + UDP-N-acetylmuramoyl-L-alanine → ADP + proton + hydrogenphosphate + UDP-N-acetylmuramoyl-L-alanyl-D-glutamate | cytosol | 6.3.2.9 | HMPREF1335_RS10910 or WP_002383405.1 | -
UDP-N-acetylmuramoyl-L-alanyl-D-glutamate:L-lysine ligase | ATP + L-lysine + UDP-N-acetylmuramoyl-L-alanyl-D-glutamate ⇌ ADP + proton + hydrogenphosphate + UDP-N-acetylmuramoyl-L-alanyl-alpha-D-glutamyl-L-lysine | cytosol | - | WP_002382474.1 or HMPREF1335_RS10595 | -
UDP-N-acetylmuramoyl-L-alanyl-D-glutamyl-meso-2,6-diaminopimelate synthetase | meso-2,6-Diaminoheptanedioate + ATP + UDP-N-acetylmuramoyl-L-alanyl-D-glutamate → ADP + proton + hydrogenphosphate + UDP-N-acetylmuramoyl-L-alanyl-D-gamma-glutamyl-meso-2,6-diaminopimelate | cytosol | 6.3.2.13 | WP_002415877.1 | -
UDP-N-acetylmuramoyl-L-alanyl-D-glutamyl-meso-2,6-diaminopimeloyl-D-alanyl-D-alanine synthetase | D-Alanyl-D-alanine + ATP + UDP-N-acetylmuramoyl-L-alanyl-D-gamma-glutamyl-meso-2,6-diaminopimelate → ADP + proton + hydrogenphosphate + UDP-N-acetylmuramoyl-L-alanyl-D-glutamyl-meso-2,6-diaminopimeloyl-D-alanyl-D-alanine | cytosol | 6.3.2.15 | WP_002355722.1 | -
Undecaprenyl diphosphate synthase | Farnesyl diphosphate + 8 Isopentenyl diphosphate → 8 Diphosphate + Undecaprenyl diphosphate | cytosol | 2.5.1.31 | HMPREF1335_RS05010 | -

Genes: HMPREF1335_RS17780, HMPREF1335_RS05180, WP_002358614.1, WP_002382501.1, HMPREF1335_RS03920, HMPREF1335_RS03915, HMPREF1335_RS03925, HMPREF1335_RS03930, WP_002382474.1, HMPREF1335_RS10595, HMPREF1335_RS10905, WP_002368238.1, HMPREF1335_RS11600, HMPREF1335_RS05000, HMPREF1335_RS07170, HMPREF1335_RS07165, WP_002363986.1, HMPREF1335_RS08885, WP_002359782.1, 1134792.3.957_5_4.peg, HMPREF1335_RS17960, WP_002382346.1, HMPREF1335_RS15545, HMPREF1335_RS07225, HMPREF1335_RS07695, HMPREF1335_RS11485, HMPREF1335_RS19005, 1134792.3.1065_3.peg, 1134792.3.2761_3.peg, 1134792.3.2953_3.peg, HMPREF1335_RS17805, WP_002356893.1, HMPREF1335_RS04970, HMPREF1335_RS17845, HMPREF1335_RS17840, HMPREF1335_RS04965, WP_002415877.1, HMPREF1335_RS10915, WP_002355896.1, HMPREF1335_RS10910, WP_002383405.1, HMPREF1335_RS18600, HMPREF1335_RS03855, WP_002356404.1, HMPREF1335_RS09240, WP_000242080.1, WP_010715376.1, HMPREF1335_RS04700, HMPREF1335_RS05010, WP_002355722.1